Glycerophospholipid metabolism in Yarrowia lipolytica CLIB122
Subsystem of blankName (JBiaggi/GECKO), a genome-scale metabolic model of Yarrowia lipolytica CLIB122. It holds 43 reactions and 28 genes.

reaction | equation | compartment | EC | gene rule | PMID
ethanolamine kinase | ATP + ethanolamine → H+_p+1 + ADP + O-phosphoethanolamine | cytoplasm | - | YALI0E16907g | -
choline phosphate cytididyltransferase | H+_p+1 + choline phosphate + CTP → diphosphate + CDP-choline | cytoplasm | - | YALI0D18271g | -
glycerol-3-phosphate dehydrogenase (NAD) | H+_p+1 + NADH + dihydroxyacetone phosphate → NAD + glycerol 3-phosphate | cytoplasm | - | YALI0B02948g | -
phosphoethanolamine cytidyltransferase | H+_p+1 + CTP + O-phosphoethanolamine → diphosphate + CDP-ethanolamine | cytoplasm | - | YALI0C06303g | -
glycerol-3-phosphate/dihydroxyacetone phosphate acyltransferase | acyl-CoA + dihydroxyacetone phosphate → coenzyme A + acylglycerone phosphate | endoplasmic reticulum membrane | - | YALI0C00209g | -
glycerol-3-phosphate/dihydroxyacetone phosphate acyltransferase | acyl-CoA + dihydroxyacetone phosphate → acylglycerone phosphate + coenzyme A | lipid particle | - | YALI0C00209g | -
glycerol-3-phosphate/dihydroxyacetone phosphate acyltransferase | acyl-CoA + glycerol 3-phosphate → coenzyme A + 1-acyl-sn-glycerol 3-phosphate | endoplasmic reticulum membrane | - | YALI0C00209g | -
glycerophosphodiester phosphodiesterase (glycerophosphocholine) | H2O + sn-glycero-3-phosphocholine → H+_p+1 + choline + glycerol 3-phosphate | cytoplasm | - | YALI0E32791g | -
choline kinase | ATP + choline → H+_p+1 + ADP + choline phosphate | cytoplasm | - | YALI0E16907g | -
phosphatidylserine decarboxylase | H+_p+1 + phosphatidyl-L-serine → carbon dioxide + phosphatidylethanolamine | Golgi membrane | - | YALI0D03480g | -
phosphatidylserine decarboxylase | H+_p+1 + phosphatidyl-L-serine → carbon dioxide + phosphatidylethanolamine | vacuolar membrane | - | YALI0D03480g | -
choline/ethanolaminephosphotransferase | CDP-ethanolamine + diglyceride → H+_p+1 + CMP + phosphatidylethanolamine | endoplasmic reticulum membrane | - | YALI0C10989g | -
PE diacylglycerol acyltransferase | phosphatidylethanolamine + diglyceride ⇌ triglyceride + 1-acylglycerophosphoethanolamine | endoplasmic reticulum membrane | - | YALI0E16797g | -
phosphatidylethanolamine methyltransferase | S-adenosyl-L-methionine + phosphatidylethanolamine → H+_p+1 + S-adenosyl-L-homocysteine + phosphatidyl-N-methylethanolamine | endoplasmic reticulum membrane | - | YALI0E06061g | -
phospholipid methyltransferase | S-adenosyl-L-methionine + phosphatidyl-N-methylethanolamine → H+_p+1 + S-adenosyl-L-homocysteine + phosphatidyl-N,N-dimethylethanolamine | endoplasmic reticulum membrane | - | YALI0E12441g | -
phospholipid methyltransferase | S-adenosyl-L-methionine + phosphatidyl-N,N-dimethylethanolamine → H+_p+1 + S-adenosyl-L-homocysteine + phosphatidylcholine | endoplasmic reticulum membrane | - | YALI0E12441g | -
PC phospholipase B | H2O + phosphatidylcholine → H+_p+1 + 1-acylglycerophosphocholine + fatty acid | endoplasmic reticulum membrane | - | YALI0B11044g | -
LPC phospholipase B | H2O + 1-acylglycerophosphocholine → H+_p+1 + sn-glycero-3-phosphocholine + fatty acid | endoplasmic reticulum membrane | - | YALI0B11044g | -
CDP-diacylglycerol synthase | CTP + H+_p+1 + phosphatidate ⇌ CDP-diacylglycerol + diphosphate | endoplasmic reticulum membrane | - | YALI0E14443g | -
phosphatidylinositol synthase | CDP-diacylglycerol + myo-inositol → H+_p+1 + CMP + 1-phosphatidyl-1D-myo-inositol | endoplasmic reticulum membrane | - | YALI0F20328g | -
PS synthase | CDP-diacylglycerol + L-serine → H+_p+1 + CMP + phosphatidyl-L-serine | endoplasmic reticulum membrane | - | YALI0D08514g | -
cholinephosphotransferase | CDP-choline + diglyceride → H+_p+1 + CMP + phosphatidylcholine | endoplasmic reticulum membrane | - | YALI0C10989g | -
PC phospholipase B | H2O + phosphatidylcholine → H+_p+1 + 1-acylglycerophosphocholine + fatty acid | cell envelope | - | YALI0E16060g or YALI0D08206g or YALI0B01771g or YALI0E22462g | -
LPC phospholipase B | H2O + 1-acylglycerophosphocholine → H+_p+1 + sn-glycero-3-phosphocholine + fatty acid | cell envelope | - | YALI0E16060g or YALI0D08206g or YALI0B01771g or YALI0E22462g | -
PE phospholipase B | H2O + phosphatidylethanolamine → H+_p+1 + fatty acid + 1-acylglycerophosphoethanolamine | cell envelope | - | YALI0E16060g or YALI0D08206g or YALI0B01771g or YALI0E22462g | -
LPE phospholipase B | H2O + 1-acylglycerophosphoethanolamine → H+_p+1 + fatty acid + sn-glycero-3-phosphoethanolamine | cell envelope | - | YALI0E16060g or YALI0D08206g or YALI0B01771g or YALI0E22462g | -
PS phospholipase B | H2O + phosphatidyl-L-serine → H+_p+1 + fatty acid + 1-acylglycerophosphoserine | cell envelope | - | YALI0E16060g or YALI0D08206g or YALI0B01771g or YALI0E22462g | -
LPS phospholipase B | H2O + 1-acylglycerophosphoserine → H+_p+1 + fatty acid + sn-glycero-3-phosphoserine | cell envelope | - | YALI0E16060g or YALI0D08206g or YALI0B01771g or YALI0E22462g | -
LPI phospholipase B | H2O + 1-acylglycerophosphoinositol → H+_p+1 + 1-(sn-glycero-3-phospho)-1D-myo-inositol + fatty acid | cell envelope | - | YALI0E16060g or YALI0D08206g or YALI0B01771g or YALI0E22462g | -
PC phospholipase D | H2O + phosphatidylcholine → H+_p+1 + choline + phosphatidate | cell envelope | - | YALI0E18898g | -
phospholipase D | H2O + phosphatidylcholine → H+_p+1 + choline + phosphatidate | cell envelope | - | YALI0E18898g | -
CDP-diacylglycerol synthase | CTP + H+_p+1 + phosphatidate ⇌ CDP-diacylglycerol + diphosphate | mitochondrial membrane | - | YALI0E14443g | -
cardiolipin synthase | CDP-diacylglycerol + phosphatidylglycerol → H+_p+1 + CMP + cardiolipin | mitochondrial membrane | - | YALI0F23837g | -
CL phospholipase | H2O + cardiolipin → H+_p+1 + monolysocardiolipin + fatty acid | mitochondrial membrane | - | YALI0D17842g | -
MLCL:PC acyltransferase | phosphatidylcholine + monolysocardiolipin ⇌ 1-acylglycerophosphocholine + cardiolipin | mitochondrial membrane | - | YALI0C14036g | -
lysophosphatidylcholine acyltransferase | 1-acylglycerophosphocholine + acyl-CoA → phosphatidylcholine + coenzyme A | mitochondrial membrane | - | - | -
lysoPC acyltransferase, mitochondrial membrane | 1-acylglycerophosphocholine + acyl-CoA → phosphatidylcholine + coenzyme A | mitochondrial membrane | - | - | -
phosphatidylserine decarboxylase | H+_p+1 + phosphatidyl-L-serine → carbon dioxide + phosphatidylethanolamine | mitochondrial membrane | - | YALI0D21604g | -
phosphatidylglycerolphosphate synthase | CDP-diacylglycerol + glycerol 3-phosphate → H+_p+1 + CMP + 3-(3-sn-phosphatidyl)-sn-glycerol 1-phosphate | mitochondrial membrane | - | YALI0E14102g | -
PGP phosphatase | H2O + 3-(3-sn-phosphatidyl)-sn-glycerol 1-phosphate → phosphate + phosphatidylglycerol | mitochondrial membrane | - | YALI0A14157g | -
PG phospholipase C | H2O + phosphatidylglycerol → H+_p+1 + glycerol 3-phosphate + diglyceride | mitochondrial membrane | - | YALI0F08217g | -
glycerol-3-phosphate dehydrogenase (fad) | FAD + glycerol 3-phosphate → dihydroxyacetone phosphate + FADH2 | mitochondrion | - | YALI0B13970g | -
glycerol-3-phosphate dehydrogenase (NAD) | H+_p+1 + NADH + dihydroxyacetone phosphate → NAD + glycerol 3-phosphate | mitochondrion | - | YALI0B02948g | -

Genes: YALI0E14443g, YALI0E16907g, YALI0D18271g, YALI0B13970g, YALI0B02948g, YALI0C00209g, YALI0E32791g, YALI0D21604g, YALI0D03480g, YALI0C06303g, YALI0F23837g, YALI0A14157g, YALI0D17842g, YALI0C14036g, YALI0C10989g, YALI0E16797g, YALI0B11044g, YALI0E16060g, YALI0D08206g, YALI0B01771g, YALI0E22462g, YALI0F08217g, YALI0E18898g, YALI0E06061g, YALI0E14102g, YALI0F20328g, YALI0D08514g, YALI0E12441g